AGORA2 Escherichia coli KTE18: Nucleotide interconversion
Organism: Escherichia coli KTE18
85 reactions and 73 genes.

reaction | equation | compartment | EC | gene rule | PMID
2,3-Cyclic UMP 3-nucleotidohydrolase | 2,3-cyclic UMP(1-) + H2O -> 3-UMP(2-) + H+ | cytosol | 3.1.4.16 | WE3_RS21500 | -
2,3-Cyclic CMP 3-nucleotidohydrolase | 2,3-Cyclic CMP + H2O -> 3-cmp + H+ | cytosol | 3.1.4.16 | WE3_RS21500 | -
2,3-Cyclic AMP 3-nucleotidohydrolase | 2,3-Cyclic AMP + H2O -> 3-AMP(2-) + H+ | cytosol | 3.1.4.16 | WE3_RS21500 | -
2,3-Cyclic GMP 3-nucleotidohydrolase | 2,3-Cyclic GMP + H2O -> 3-GMP + H+ | cytosol | 3.1.4.16 | WE3_RS21500 | -
Adenylate Kinase | AMP + ATP <-> 2 ADP | cytosol | 2.7.4.3 | 1169337.3.1044_17.peg | -
adenylate kinase (Inorganic triphosphate) | AMP + triphosphate(5-) <-> ADP + Diphosphate | cytosol | 2.7.4.3 | WE3_RS17855 or WP_001313630.1 | -
Adentylate Kinase (GTP) | AMP + GTP <-> ADP + GDP | cytosol | 2.7.4.10, 2.7.4.4 | 1169337.3.1044_17.peg | -
Adenylate Cyclase | ATP -> 3,5-cyclic AMP(1-) + Diphosphate | cytosol | 4.6.1.1 | (WE3_RS01395 or WP_000281691.1 or WE3_RS05225) or (WE3_RS05225 or WP_000281691.1 or WE3_RS01395) | -
3, 5-Cyclic-Nucleotide Phosphodiesterase | 3,5-cyclic AMP(1-) + H2O -> AMP + H+ | cytosol | 3.1.4.17, 3.1.4.53 | WE3_RS05340 | -
ADPribose Diphosphatase | ADPribose + H2O -> AMP + 2 H+ + alpha-D-Ribose 5-phosphate | cytosol | 3.6.1.13 | WP_000917117.1 or WE3_RS05330 | -
AMP nucleosidase | AMP + H2O -> Adenine + alpha-D-Ribose 5-phosphate | cytosol | 3.2.2.4 | WE3_RS10785 or WP_001060231.1 | -
adenine deaminase | Adenine + H2O + H+ -> Hypoxanthine + Ammonium | cytosol | 3.5.4.2 | WP_001065674.1 or WE3_RS02090 | -
hypoxanthine dehydrogenase | H2O + Hypoxanthine + NAD+ -> H+ + NADH + Xanthine | cytosol | 1.17.1.4 | WE3_RS06345 or WE3_RS06340 or WE3_RS06335 | -
Purine-Nucleoside Phosphorylase (Xanthosine) | phosphate + xanthosine <-> alpha-D-Ribose 1-phosphate + Xanthine | cytosol | 2.4.2.-, 2.4.2.1 | WE3_RS20735 or WE3_RS08445 or (WP_000283878.1 or WP_000224879.1) | -
Purine-Nucleoside Phosphorylase (Adenosine) | Adenosine + phosphate <-> Adenine + alpha-D-Ribose 1-phosphate | cytosol | 2.4.2.1 | WE3_RS20735 or WE3_RS08445 or (WP_000224879.1 or WP_000283878.1) | -
Ap4A hydrolase | P(1),P(4)-bis(5-adenosyl) tetraphosphate(4-) + H2O -> 2 ADP + 2 H+ | cytosol | 3.6.1.41 | WE3_RS20395 | -
3, 5-Bisphosphate Nucleotidase | H2O + adenosine 3,5-bismonophosphate(4-) -> AMP + phosphate | cytosol | 3.1.3.7, 3.1.3.97 | WE3_RS21495 | -
3,5-Cyclic-nucleotide 5-nucleotidohydrolase | 3,5-Cyclic nucleotide + H2O <-> Nucleoside 5-phosphate | cytosol | - | WE3_RS05340 | -
ATPcytidine 5-Phosphotransferase | ATP + Cytidine -> ADP + CMP + H+ | cytosol | 2.7.1.213, 2.7.1.48 | WE3_RS10280 or WP_001295424.1 or (WP_000808363.1 or WE3_RS06720) | -
cytidine kinase (GTP) | Cytidine + GTP -> CMP + GDP + H+ | cytosol | 2.7.1.213, 2.7.1.48 | WE3_RS10280 or WP_001295424.1 or (WE3_RS06720 or WP_000808363.1) | -
Cytidylate Kinase (CMP) | ATP + CMP <-> ADP + CDP | cytosol | 2.7.4.14, 2.7.4.25 | WE3_RS15740 or WP_001524427.1 | -
adenylate kinase (CTP) | AMP + CTP <-> ADP + CDP | cytosol | - | 1169337.3.1044_17.peg | -
Nucleoside-Diphosphate Kinase (ATP:CDP) | ATP + CDP <-> ADP + CTP | cytosol | 2.7.4.6 | WE3_RS07975 or WP_000963841.1 | -
dCTP deaminase | CTP + H2O + H+ -> Ammonium + UTP | cytosol | 3.5.4.13 | WP_001234767.1 or WE3_RS10285 | -
CTP Synthase (NH3) | ATP + Ammonium + UTP -> ADP + CTP + 2 H+ + phosphate | cytosol | 6.3.4.2 | WE3_RS06825 or (WE3_RS04685 or WP_000207680.1) | -
ribonucleoside-triphosphate reductase (CTP) | CTP + Reduced thioredoxin -> dCTP + H2O + Oxidized thioredoxin | cytosol | 1.17.4.2 | WE3_RS21400 | -
adenylate kinase (dCTP) | AMP + dCTP <-> ADP + dCDP | cytosol | - | 1169337.3.1044_17.peg | -
Cytidylate Kinase (dCMP) | ATP + dCMP <-> ADP + dCDP | cytosol | 2.7.4.13, 2.7.4.14, 2.7.4.25 | WP_001524427.1 or WE3_RS15740 | -
Nucleoside-Diphosphate Kinase (ATP:dCDP) | ATP + dCDP <-> ADP + dCTP | cytosol | 2.7.4.6 | WE3_RS07975 or WP_000963841.1 | -
dCTP deaminase | dCTP + H2O + H+ -> dUTP + Ammonium | cytosol | 3.5.4.13 | WE3_RS10285 or WP_001234767.1 | -
adenylate kinase (dUTP) | AMP + dUTP <-> ADP + dUDP | cytosol | - | 1169337.3.1044_17.peg | -
Nucleoside-Diphosphate Kinase (ATP:dUDP) | ATP + dUDP <-> ADP + dUTP | cytosol | 2.7.4.6 | WE3_RS07975 or WP_000963841.1 | -
ATP:dUMP Phosphotransferase | ATP + dUMP <-> ADP + dUDP | cytosol | 3.2.1.18 | WP_001295237.1 or WE3_RS02255 or WE3_RS22170 | -
UTPcytidine 5-phosphotransferase | Cytidine + UTP -> CMP + H+ + UDP | cytosol | 2.7.1.48 | WE3_RS10280 or WP_001295424.1 or (WP_000808363.1 or WE3_RS06720) | -
Nucleoside-Diphosphate Kinase (ATP:UDP) | ATP + UDP <-> ADP + UTP | cytosol | 2.7.4.6 | 1169337.3.3112_16.peg | -
ribonucleoside-triphosphate reductase (UTP) | Reduced thioredoxin + UTP -> dUTP + H2O + Oxidized thioredoxin | cytosol | 1.17.4.2 | WE3_RS21400 | -
Uridine triphosphate:AMP phosphotransferase | AMP + UTP <-> ADP + UDP | cytosol | 2.7.4.10 | 1169337.3.1044_17.peg | -
Ribonucleoside-Diphosphate Reductase (CDP) | CDP + Reduced thioredoxin -> dCDP + H2O + Oxidized thioredoxin | cytosol | 1.17.4.1 | WE3_RS09485 or (WE3_RS07410 and WE3_RS07415 and WE3_RS07405) or WE3_RS09490 | -
Deoxyguanylate Kinase (dGMP:ATP) | ATP + dGMP <-> ADP + dGDP | cytosol | 2.7.4.12, 2.7.4.13, 2.7.4.8 | (WP_001295237.1 or WE3_RS22170 or WE3_RS02255) or (WP_001295237.1 or WE3_RS02255 or WE3_RS22170) | -
adenylate kinase (dGTP) | AMP + dGTP <-> ADP + dGDP | cytosol | - | 1169337.3.1044_17.peg | -
Nucleoside-Diphosphate Kinase (ATP:dGDP) | ATP + dGDP <-> ADP + dGTP | cytosol | 2.7.4.6 | WE3_RS07975 or WP_000963841.1 | -
Deoxyuridine Kinase (ATP:Deoxyuridine) | ATP + Deoxyuridine -> ADP + dUMP + H+ | cytosol | 2.7.1.145, 2.7.1.21 | (WP_000068076.1 or WE3_RS13995) or WP_001173651.1 | -
Thymidylate Synthase | dUMP + 5,10-Methylenetetrahydrofolate -> 7,8-Dihydrofolate + dTMP | cytosol | 2.1.1.45 | 1169337.3.3424_20.peg | -
DTMP Kinase | ATP + dTMP -> ADP + dTDP | cytosol | 2.7.4.12, 2.7.4.13, 2.7.4.9 | WP_001257002.1 or WE3_RS14925 | -
adenylate kinase (dTTP) | AMP + dTTP <-> ADP + dTDP | cytosol | - | 1169337.3.1044_17.peg | -
Nucleoside-Diphosphate Kinase (ATP:dTDP) | ATP + dTDP <-> ADP + dTTP | cytosol | 2.7.4.6 | WE3_RS07975 or WP_000963841.1 | -
Deoxyuridine Phosphorylase | Deoxyuridine + phosphate <-> 2-Deoxy-D-ribose 1-phosphate + uracil | cytosol | 2.4.2.1, 2.4.2.2, 2.4.2.3, 2.4.2.4 | WE3_RS20735 or (WP_000224879.1 or WP_000283878.1) | -
guanosine-5-triphosphate,3-diphosphate diphosphatase | Guanosine 3-diphosphate 5-triphosphate + H2O -> H+ + phosphate + Guanosine 3,5-bis(diphosphate) | cytosol | 3.6.1.40 | WE3_RS01535 or WP_001525947.1 | -
guanosine-3,5-bis(diphosphate) 3-diphosphatase | H2O + Guanosine 3,5-bis(diphosphate) -> GDP + Diphosphate | cytosol | 3.1.7.2 | WE3_RS06815 or WE3_RS02245 | -
Inosine hydrolase | H2O + Inosine -> Hypoxanthine + D-ribose | cytosol | 3.2.2.8 | WE3_RS09850 or WE3_RS20505 | -
Nucleoside-Diphosphate Kinase (ATP:GDP) | ATP + GDP <-> ADP + GTP | cytosol | 2.7.4.6 | WE3_RS07975 or WP_000963841.1 | -
Nucleoside-Diphosphate Kinase (ATP:DIDP) | ATP + dIDP <-> ADP + dITP(4-) | cytosol | 2.7.4.6 | WP_000963841.1 | -
ATP:nucleoside-phosphate phosphotransferase | ATP + Nucleoside phosphate <-> ADP + Nucleoside diphosphate | cytosol | - | WE3_RS22170 or WE3_RS02255 or WP_001295237.1 | -
5-Nucleotidase (dAMP) | dAMP(2-) + H2O -> 2-deoxyadenosine + phosphate | cytosol | 3.1.3.5, 3.1.3.89 | WE3_RS00620 or WE3_RS17825 | -
Deoxyadenosine Deaminase | 2-deoxyadenosine + H2O + H+ -> Deoxyinosine + Ammonium | cytosol | 3.5.4.4 | WP_001580060.1 or WE3_RS12660 | -
5-Nucleotidase (AMP) | AMP + H2O -> Adenosine + phosphate | cytosol | 3.1.3.5 | WE3_RS17825 or WE3_RS00620 | -
Adenosine Kinase | Adenosine + ATP -> ADP + AMP + H+ | cytosol | 2.7.1.20, 2.7.1.74 | WP_001269520.1 or WE3_RS20125 | -
5-Nucleotidase (dGMP) | dGMP + H2O -> Deoxyguanosine + phosphate | cytosol | 3.1.3.5, 3.1.3.89 | WE3_RS00620 or WE3_RS17825 | -
3, 5-Cyclic-Nucleotide Phosphodiesterase | 3,5-cyclic GMP(1-) + H2O -> GMP + H+ | cytosol | 3.1.4.17, 3.1.4.35 | WE3_RS05340 | -
Guanylate Kinase (GMP:ATP) | ATP + GMP <-> ADP + GDP | cytosol | 2.7.4.8 | (WP_001295237.1 or WE3_RS22170 or WE3_RS02255) or (WP_001295237.1 or WE3_RS22170 or WE3_RS02255) | -
guanylate kinase (GMPdATP) | dATP + GMP <-> dADP + GDP | cytosol | 2.7.4.8 | WE3_RS22170 or WE3_RS02255 or WP_001295237.1 | -
adenylate kinase (dATP) | AMP + dATP <-> ADP + dADP | cytosol | - | 1169337.3.1044_17.peg | -
Nucleoside-Diphosphate Kinase (ATP:dADP) | ATP + dADP <-> ADP + dATP | cytosol | 2.7.4.6 | WE3_RS07975 or WP_000963841.1 | -
ATP:AMP Phosphotransferase Ec:2.7.4.11 | ATP + dAMP(2-) <-> ADP + dADP | cytosol | 2.7.4.11 | WP_001313630.1 or WE3_RS17855 | -
GMP Reductase | GMP + 2 H+ + NADPH -> IMP + NADP+ + Ammonium | cytosol | 1.7.1.7 | 1169337.3.557.peg | -
Adenylosuccinate Synthase | L-aspartate + GTP + IMP -> N6-(1,2-Dicarboxyethyl)-AMP + GDP + 2 H+ + phosphate | cytosol | 6.3.4.4 | 1169337.3.218.peg | -
IMP Dehydrogenase | H2O + IMP + NAD+ -> H+ + NADH + Xanthosine 5-phosphate | cytosol | 1.1.1.205 | 1169337.3.3098_19.peg | -
GMP Synthase | ATP + L-glutamine + H2O + Xanthosine 5-phosphate -> AMP + L-glutamate + GMP + 2 H+ + Diphosphate | cytosol | 6.3.5.2 | 1169337.3.3099_17.peg | -
5-Nucleotidase (GMP) | GMP + H2O -> Guanosine + phosphate | cytosol | 3.1.3.5 | WE3_RS17825 or WE3_RS00620 | -
Guanosine ribohydrolase | Guanosine + H2O -> Guanine + D-ribose | cytosol | 3.2.2.1 | WE3_RS20505 or WE3_RS09850 | -
guanosine kinase | ATP + Guanosine -> ADP + GMP + H+ | cytosol | 2.7.1.73 | WE3_RS17840 | -
Guanosine Aminohydrolase | Guanosine + H2O + H+ <-> Ammonium + xanthosine | cytosol | 3.5.4.15 | WE3_RS10470 | -
Xanthosine hydrolase | H2O + xanthosine -> D-ribose + Xanthine | cytosol | 3.2.2.8 | WE3_RS09850 or WE3_RS20505 | -
5-Nucleotidase (XMP) | H2O + Xanthosine 5-phosphate -> phosphate + xanthosine | cytosol | 3.1.3.5 | WE3_RS00620 or WE3_RS17825 | -
Ribonucleoside-Diphosphate Reductase (ADP) | ADP + Reduced thioredoxin -> dADP + H2O + Oxidized thioredoxin | cytosol | 1.17.4.1 | WE3_RS09485 or (WE3_RS07405 and WE3_RS07415 and WE3_RS07410) or WE3_RS09490 | -
Ribonucleoside-Diphosphate Reductase (GDP) | GDP + Reduced thioredoxin -> dGDP + H2O + Oxidized thioredoxin | cytosol | 1.17.4.1 | WE3_RS09485 or (WE3_RS07415 and WE3_RS07405 and WE3_RS07410) or WE3_RS09490 | -
Ribonucleoside-Diphosphate Reductase (UDP) | Reduced thioredoxin + UDP -> dUDP + H2O + Oxidized thioredoxin | cytosol | 1.17.4.1 | WE3_RS09485 or (WE3_RS07405 and WE3_RS07415 and WE3_RS07410) or WE3_RS09490 | -
ribonucleoside-triphosphate reductase (ATP) | ATP + Reduced thioredoxin -> dATP + H2O + Oxidized thioredoxin | cytosol | 1.17.4.2 | WE3_RS21400 | -
ribonucleoside-triphosphate reductase (GTP) | GTP + Reduced thioredoxin -> dGTP + H2O + Oxidized thioredoxin | cytosol | 1.17.4.2 | WE3_RS21400 | -
Sulfate Adenylyltransferase | ATP + H+ + sulfate -> 5-adenylyl sulfate(2-) + Diphosphate | cytosol | 2.7.7.4 | 1169337.3.3319_9.peg or 1169337.3.3320_10.peg | -
Adenylyl-Sulfate Kinase | 5-adenylyl sulfate(2-) + ATP -> ADP + H+ + Phosphoadenosine phosphosulfate | cytosol | 2.7.1.25 | 1169337.3.3318.peg | -
Thymidine Kinase (ATP:Thymidine) | ATP + Thymidine -> ADP + dTMP + H+ | cytosol | 2.7.1.145, 2.7.1.21 | (WE3_RS13995 or WP_000068076.1) or WP_001173651.1 | -
UMP Kinase | ATP + UMP <-> ADP + UDP | cytosol | 2.7.4.14, 2.7.4.22, 2.7.4.4 | (WP_001313630.1 or WE3_RS17855) or (WE3_RS22170 or WE3_RS02255 or WP_001295237.1) | -
ITPcytidine 5-phosphotransferase | Cytidine + ITP(3-) -> CMP + H+ + IDP(3-) | cytosol | 2.7.4.14 | (WP_001524427.1 or WE3_RS15740) or (WE3_RS06720 or WP_000808363.1) | -
Nucleoside-Diphosphate Kinase (ATP:IDP) | ATP + IDP(3-) <-> ADP + ITP(3-) | cytosol | 2.7.4.6 | WE3_RS07975 or WP_000963841.1 | -

Genes: WE3_RS21500, WP_001065674.1, WE3_RS02090, 1169337.3.1044_17.peg, WE3_RS17855, WP_001313630.1, WE3_RS01395, WP_000281691.1, WE3_RS05225, WP_001269520.1, WE3_RS20125, WP_000917117.1, WE3_RS05330, 1169337.3.3318.peg, 1169337.3.218.peg, WE3_RS10785, WP_001060231.1, WE3_RS20395, WE3_RS21495, WE3_RS05340, WE3_RS06825, WE3_RS04685, WP_000207680.1, WE3_RS10280, WP_001295424.1, WP_000808363.1, WE3_RS06720, WP_001524427.1, WE3_RS15740, WP_001580060.1, WE3_RS12660, WE3_RS10285, WP_001234767.1, WP_001295237.1, WE3_RS22170, WE3_RS02255, WP_001257002.1, WE3_RS14925, WP_000068076.1, WE3_RS13995, WP_001173651.1, WE3_RS20735, WP_000224879.1, WP_000283878.1, 1169337.3.557.peg, 1169337.3.3099_17.peg, WE3_RS20505, WE3_RS09850, WE3_RS17840, WE3_RS01535, WP_001525947.1, WE3_RS06345, WE3_RS06340, WE3_RS06335, 1169337.3.3098_19.peg, WE3_RS07975, WP_000963841.1, 1169337.3.3112_16.peg, WE3_RS00620, WE3_RS17825, WE3_RS06815, WE3_RS02245, WE3_RS08445, WE3_RS09485, WE3_RS07405, WE3_RS07415, WE3_RS07410, WE3_RS09490, WE3_RS21400, 1169337.3.3319_9.peg, 1169337.3.3320_10.peg, 1169337.3.3424_20.peg, WE3_RS10470